Macromolecule biosynthesis in Leifsonia xyli subsp. xyli str. CTCB07
Subsystem of Leifsonia_xyli_subsp._xyli_str._CTCB07_SEED_model (yw595/SEED), a genome-scale metabolic model of Leifsonia xyli subsp. xyli str. CTCB07. It holds 3 reactions and 100 genes.

reaction | equation | compartment | EC | gene rule | PMID
Protein biosynthesis | => Protein biosynthesis | cytosol | - | peg.1726 and peg.869 and peg.870 and peg.871 and peg.1623 and peg.1624 and peg.1625 and peg.1626 and peg.1627 and peg.1628 and peg.1629 and peg.1630 and peg.1631 and peg.1632 and peg.1633 and peg.1634 and peg.1635 and peg.1636 and peg.1637 and peg.1638 and peg.1639 and peg.1640 and peg.1641 and peg.1642 and peg.1648 and peg.1649 and peg.1006 and peg.33 and peg.34 and peg.1116 and peg.1117 and peg.597 and peg.441 and peg.1465 and peg.710 and peg.705 and peg.2014 and peg.2015 and peg.2017 and peg.48 and peg.1737 and peg.487 and peg.1236 and peg.2030 and peg.1658 and peg.341 and peg.1310 and peg.689 and peg.950 and peg.924 and peg.463 and peg.1998 and peg.1999 and peg.2000 and peg.767 and peg.178 and peg.180 and peg.1609 and peg.1610 and peg.1347 and peg.266 and peg.295 and peg.460 and peg.302 and peg.395 and peg.1361 and peg.1362 and peg.187 and peg.188 | -
DNA replication | => DNA replication | cytosol | - | (peg.504 and peg.418 and peg.419 and peg.486 and peg.390 and peg.1560 and peg.1562 and peg.1581 and peg.1136 and peg.1137 and peg.1436 and peg.1438 and peg.1386 and peg.873 and peg.224 and peg.403 and peg.1141 and peg.1142 and peg.745) or (peg.504 and peg.418 and peg.419 and peg.486 and peg.390 and peg.1560 and peg.1562 and peg.1581 and peg.1136 and peg.1137 and peg.1436 and peg.1438 and peg.1386 and peg.873 and peg.224 and peg.403 and peg.1141 and peg.1142 and peg.2016) | -
RNA transcription | => RNA transcription | cytosol | - | (peg.377 and peg.1660 and peg.1661 and peg.1 and peg.304 and peg.342 and peg.119 and peg.2018 and peg.2041 and peg.1615) or (peg.582 and peg.1660 and peg.1661 and peg.1 and peg.304 and peg.342 and peg.119 and peg.2018 and peg.2041 and peg.1615) | -